De Novo Triacylglycerol Biosynthesis TG(21:0/21:0/i-20:0) (SMP0109569, PW110612)

Organism: Bos taurus
Category: Metabolite Pathway / Metabolic
Propagated by homology from SMP0035480

Description:
A triglyceride (TG, triacylglycerol, TAG, or triacylglyceride) is an ester derived from glycerol and three fatty acids. Triglycerides are the main constituents of body fat in humans and other animals, as well as vegetable fat. They are also present in the blood to enable the bidirectional transference of adipose fat and blood glucose from the liver, and are a major component of human skin oils (Wikipedia). De novo biosynthesis of triglycerides is also known as the phosphatidic acid pathway, and it is mainly associated with the liver and adipose tissue. All membrane-localized enzymes are coloured dark green in the image. First, dihydroxyacetone phosphate (or glycerone phosphate) from glycolysis is used by the cytosolic enzyme glycerol-3-phosphate dehydrogenase [NAD(+)] to synthesize sn-glycerol 3-phosphate. Second, the mitochondrial outer membrane enzyme glycerol-3-phosphate acyltransferase esterifies an acyl-group to the sn-1 position of sn-glycerol 3-phosphate to form 1-acyl-sn-glycerol 3-phosphate (lysophosphatidic acid or LPA). The next three steps are localized to the endoplasmic reticulum membrane. The enzyme 1-acyl-sn-glycerol-3-phosphate acyltransferase converts LPA into phosphatidic acid (1,2-diacyl-sn-glycerol 3-phosphate) by esterifying an acyl-group to the sn-2 position of the glycerol backbone. Next, magnesium-dependent phosphatidate phosphatase catalyzes the conversion of phosphatidic acid into diacylglycerol. Last, the enzyme diacylglycerol O-acyltransferase synthesizes triacylglycerol from diacylglycerol and a fatty acyl-CoA.

Reactions:
1. NADH + Dihydroxyacetone phosphate + Hydrogen Ion => NAD + Glycerol 3-phosphate; catalyst: Glycerol-3-phosphate dehydrogenase [NAD(+)], cytoplasmic (GPD1)
2. Heneicosanoyl-CoA + Glycerol 3-phosphate => Coenzyme A + LPA(21:0/0:0); catalyst: Dihydroxyacetone phosphate acyltransferase (GNPAT)
3. Transport: LPA(21:0/0:0) [Mitochondrial Outer Membrane] => LPA(21:0/0:0) [Endoplasmic Reticulum Membrane]
4. Heneicosanoyl-CoA + LPA(21:0/0:0) => Coenzyme A + PA(21:0/21:0); catalyst: 1-acyl-sn-glycerol-3-phosphate acyltransferase alpha (AGPAT1)
5. Water + PA(21:0/21:0) => Phosphate + DG(21:0/21:0/0:0); catalyst: Lipin 1 (LPIN1)
6. Isoeicosanoyl-CoA + DG(21:0/21:0/0:0) => Coenzyme A + TG(21:0/21:0/i-20:0); catalyst: Diacylglycerol O-acyltransferase 1 (DGAT1)

Linked pathways:
Glycolysis via Dihydroxyacetone phosphate

Proteins:
Glycerol-3-phosphate dehydrogenase [NAD(+)], cytoplasmic (GPD1, Q5EA88); Dihydroxyacetone phosphate acyltransferase (GNPAT, A4IF87); Lipin 1 (LPIN1, E1BPE8); Diacylglycerol O-acyltransferase 1 (DGAT1, Q8MK44); 1-acyl-sn-glycerol-3-phosphate acyltransferase alpha (AGPAT1, Q95JH2)

Metabolites:
Coenzyme A; DG(21:0/21:0/0:0); Dihydroxyacetone phosphate; Glycerol 3-phosphate; Heneicosanoyl-CoA; Hydrogen Ion; Isoeicosanoyl-CoA; LPA(21:0/0:0); NAD; NADH; PA(21:0/21:0); Phosphate; TG(21:0/21:0/i-20:0); Water

References:
PMID 8944226, PMID 16305752, PMID 11860120, PMID 19393038, PMID 11827942, PMID 12077321